Pathway: Propanoate metabolism - Anaplasma marginale Gypsy Plains
KEGG pathway amp00640
Organism: Anaplasma marginale Gypsy Plains (Prokaryotes > Bacteria > Alphaproteobacteria > Anaplasma)
Genes are placed on KEGG's reference pathway by orthology. The organism may not use every step.
Class: Metabolism > Carbohydrate metabolism

Reactions
Propanoyl-CoA => (S)-Methylmalonyl-CoA. ATP + Propanoyl-CoA + HCO3- <=> ADP + Orthophosphate + (S)-Methylmalonyl-CoA (R01859, EC 6.4.1.3). Catalysed by propionyl-CoA carboxylase alpha subunit: U128_03195; propionyl-CoA carboxylase beta subunit: U128_02960.
(Z)-But-2-ene-1,2,3-tricarboxylate <=> (2S,3R)-3-Hydroxybutane-1,2,3-tricarboxylate. (2S,3R)-3-Hydroxybutane-1,2,3-tricarboxylate <=> (Z)-But-2-ene-1,2,3-tricarboxylate + H2O (R04425, EC 4.2.1.99). Catalysed by aconitate hydratase A / 2-methylisocitrate dehydratase: acnA (U128_04055).
Enzyme N6-(dihydrolipoyl)lysine => Enzyme N6-(lipoyl)lysine. Enzyme N6-(dihydrolipoyl)lysine + NAD+ <=> Enzyme N6-(lipoyl)lysine + NADH + H+ (R07618, EC 1.8.1.4). Catalysed by dihydrolipoyl dehydrogenase: U128_00785, U128_03080.
Malonyl-CoA => Acetyl-CoA. Malonyl-CoA <=> Acetyl-CoA + CO2 (R00233, EC 4.1.1.9). Catalysed by malonyl-CoA decarboxylase: U128_01620.
Succinate <=> Succinyl-CoA. ATP + Succinate + CoA <=> ADP + Orthophosphate + Succinyl-CoA (R00405, EC 6.2.1.5). Catalysed by succinyl-CoA synthetase alpha subunit: U128_00835; succinyl-CoA synthetase beta subunit: sucC (U128_00840).
